Nicotinate and nicotinamide metabolism in an organism or community that the file does not name
Subsystem of Nmeningitidis (ParkinsonLab/Architect), a genome-scale metabolic model of an organism or community that the file does not name. It holds 15 reactions and 10 genes.

- L-Aspartate; L-Aspartic acid; 2-Aminosuccinic acid; L-Asp + Oxygen; O2 <-> Iminoaspartate; Iminoaspartic acid; Iminosuccinate + Hydrogen peroxide; H2O2; Oxydol in the cytosol. L-aspartate:oxygen oxidoreductase (EC 1.4.3.16), encoded by AAF40832_pep_chromosome_ASM880v1_Chromosome_396382_397890__1_gene_NMB0392_transcript_AAF40832_gene_biotype_protein_coding_transcript_biotype_protein_coding_gene_symbol_nadB_description_l_aspartate_oxidase.
- 2 2,3,6-Trihydroxypyridine + 2 Oxygen; O2 <-> Blue pigment; Nicotine blue; (E)-2,2',5,5'-Tetrahydroxy-6H,6'H-[3,3'-bipyridinylidene]-6,6'-dione + 2 Hydrogen peroxide; H2O2; Oxydol in the cytosol. rxn12015, no gene assigned.
- Quinolinate; Pyridine-2,3-dicarboxylate; Quinolinic acid; 2,3-Pyridinedicarboxylic acid + 2 H2O; Water + Orthophosphate; Phosphate; Phosphoric acid; Orthophosphoric acid <-> Iminoaspartate; Iminoaspartic acid; Iminosuccinate + Glycerone phosphate; Dihydroxyacetone phosphate; 3-Hydroxy-2-oxopropyl phosphate in the cytosol. glycerone phosphate:iminosuccinate alkyltransferase (cyclizing) (EC 2.5.1.72), encoded by AAF40834_pep_chromosome_ASM880v1_Chromosome_398426_399538__1_gene_NMB0394_transcript_AAF40834_gene_biotype_protein_coding_transcript_biotype_protein_coding_gene_symbol_nadA_description_quinolinate_synthetase_A.
- 2,6-Dihydroxypseudooxynicotine; 1-(2,6-Dihydroxypyridin-3-yl)-4-(methylamino)butan-1-one <-> 2,6-Dihydroxy-N-methylmyosmine + H2O; Water in the cytosol. rxn07737, no gene assigned.
- Nicotinate; Nicotinic acid; Niacin; 3-Pyridinecarboxylic acid + 5-Phospho-alpha-D-ribose 1-diphosphate; 5-Phosphoribosyl diphosphate; 5-Phosphoribosyl 1-pyrophosphate; PRPP + ATP; Adenosine 5'-triphosphate + H2O; Water + H+; Hydron -> Nicotinate D-ribonucleotide; beta-Nicotinate D-ribonucleotide; Nicotinate ribonucleotide; Nicotinic acid ribonucleotide + Diphosphate; Diphosphoric acid; Pyrophosphate; Pyrophosphoric acid; PPi + ADP; Adenosine 5'-diphosphate + Orthophosphate; Phosphate; Phosphoric acid; Orthophosphoric acid in the cytosol. 5-phospho-alpha-D-ribose 1-diphosphate:nicotinate ligase (ADP, diphosphate-forming) (EC 6.3.4.21), encoded by AAF41861_pep_chromosome_ASM880v1_Chromosome_1553639_1554847_1_gene_NMB1505_transcript_AAF41861_gene_biotype_protein_coding_transcript_biotype_protein_coding_gene_symbol_pncB_description_nicotinate_phosphoribosyltransferase.
- Nicotinamide D-ribonucleotide; NMN; Nicotinamide mononucleotide; Nicotinamide ribonucleotide; Nicotinamide nucleotide; beta-Nicotinamide D-ribonucleotide; beta-Nicotinamide ribonucleotide; beta-Nicotinamide mononucleotide + H2O; Water + H+; Hydron <-> Nicotinamide-beta-riboside; N-Ribosylnicotinamide; 1-(beta-D-Ribofuranosyl)nicotinamide + Orthophosphate; Phosphate; Phosphoric acid; Orthophosphoric acid in the cytosol. nicotinamide ribonucleotide phosphohydrolase (EC 3.1.3.5), encoded by AAF41840_pep_chromosome_ASM880v1_Chromosome_1531793_1532539__1_gene_NMB1484_transcript_AAF41840_gene_biotype_protein_coding_transcript_biotype_protein_coding_gene_symbol_surE_description_stationary_phase_survival_protein_SurE.
- Nicotinate D-ribonucleotide; beta-Nicotinate D-ribonucleotide; Nicotinate ribonucleotide; Nicotinic acid ribonucleotide + H2O; Water <-> Nicotinate D-ribonucleoside; beta-D-Ribosylnicotinate + Orthophosphate; Phosphate; Phosphoric acid; Orthophosphoric acid in the cytosol. nicotinate D-ribonucleotide phosphohydrolase (EC 3.1.3.5), encoded by AAF41840_pep_chromosome_ASM880v1_Chromosome_1531793_1532539__1_gene_NMB1484_transcript_AAF41840_gene_biotype_protein_coding_transcript_biotype_protein_coding_gene_symbol_surE_description_stationary_phase_survival_protein_SurE.
- Nicotinate D-ribonucleotide; beta-Nicotinate D-ribonucleotide; Nicotinate ribonucleotide; Nicotinic acid ribonucleotide + Diphosphate; Diphosphoric acid; Pyrophosphate; Pyrophosphoric acid; PPi + CO2; Carbon dioxide <-> Quinolinate; Pyridine-2,3-dicarboxylate; Quinolinic acid; 2,3-Pyridinedicarboxylic acid + 5-Phospho-alpha-D-ribose 1-diphosphate; 5-Phosphoribosyl diphosphate; 5-Phosphoribosyl 1-pyrophosphate; PRPP + H+; Hydron in the cytosol. Nicotinate-nucleotide:pyrophosphate phosphoribosyltransferase (carboxylating) (EC 2.4.2.19), encoded by AAF40836_pep_chromosome_ASM880v1_Chromosome_400896_401777_1_gene_NMB0396_transcript_AAF40836_gene_biotype_protein_coding_transcript_biotype_protein_coding_gene_symbol_nadC_description_nicotinate_nucleotide_pyrophosphorylase.
- ATP; Adenosine 5'-triphosphate + Nicotinamide D-ribonucleotide; NMN; Nicotinamide mononucleotide; Nicotinamide ribonucleotide; Nicotinamide nucleotide; beta-Nicotinamide D-ribonucleotide; beta-Nicotinamide ribonucleotide; beta-Nicotinamide mononucleotide + H+; Hydron -> Diphosphate; Diphosphoric acid; Pyrophosphate; Pyrophosphoric acid; PPi + NAD+; NAD; Nicotinamide adenine dinucleotide; DPN; Diphosphopyridine nucleotide; Nadide; beta-NAD+ in the cytosol. ATP:nicotinamide-nucleotide adenylyltransferase (EC 2.7.7.18), encoded by AAF42347_pep_chromosome_ASM880v1_Chromosome_2141263_2141868__1_gene_NMB2024_transcript_AAF42347_gene_biotype_protein_coding_transcript_biotype_protein_coding_description_conserved_hypothetical_protein.
- ATP; Adenosine 5'-triphosphate + NAD+; NAD; Nicotinamide adenine dinucleotide; DPN; Diphosphopyridine nucleotide; Nadide; beta-NAD+ -> ADP; Adenosine 5'-diphosphate + NADP+; NADP; Nicotinamide adenine dinucleotide phosphate; beta-Nicotinamide adenine dinucleotide phosphate; TPN; Triphosphopyridine nucleotide; beta-NADP+ in the cytosol. ATP:NAD+ 2'-phosphotransferase (EC 2.7.1.23), encoded by AAF41220_pep_chromosome_ASM880v1_Chromosome_833113_834003__1_gene_NMB0807_transcript_AAF41220_gene_biotype_protein_coding_transcript_biotype_protein_coding_description_conserved_hypothetical_protein.
- NADPH; TPNH; Reduced nicotinamide adenine dinucleotide phosphate + NAD+; NAD; Nicotinamide adenine dinucleotide; DPN; Diphosphopyridine nucleotide; Nadide; beta-NAD+ <-> NADP+; NADP; Nicotinamide adenine dinucleotide phosphate; beta-Nicotinamide adenine dinucleotide phosphate; TPN; Triphosphopyridine nucleotide; beta-NADP+ + NADH; DPNH; Reduced nicotinamide adenine dinucleotide in the cytosol. NADPH:NAD+ oxidoreductase (EC 1.6.1.2), encoded by AAF41382_pep_chromosome_ASM880v1_Chromosome_992395_993780__1_gene_NMB0978_transcript_AAF41382_gene_biotype_protein_coding_transcript_biotype_protein_coding_gene_symbol_pntB_description_NAD_P__transhydrogenase__beta_subunit or AAF41384_pep_chromosome_ASM880v1_Chromosome_994247_995788__1_gene_NMB0980_transcript_AAF41384_gene_biotype_protein_coding_transcript_biotype_protein_coding_gene_symbol_pntA_description_NAD_P__transhydrogenase__alpha_subunit.
- ATP; Adenosine 5'-triphosphate + Nicotinate D-ribonucleotide; beta-Nicotinate D-ribonucleotide; Nicotinate ribonucleotide; Nicotinic acid ribonucleotide -> Diphosphate; Diphosphoric acid; Pyrophosphate; Pyrophosphoric acid; PPi + Deamino-NAD+; Deamido-NAD+; Deamido-NAD; Nicotinic acid adenine dinucleotide in the cytosol. ATP:nicotinamide-nucleotide adenylyltransferase (EC 2.7.7.18), encoded by AAF42347_pep_chromosome_ASM880v1_Chromosome_2141263_2141868__1_gene_NMB2024_transcript_AAF42347_gene_biotype_protein_coding_transcript_biotype_protein_coding_description_conserved_hypothetical_protein.
- ATP; Adenosine 5'-triphosphate + Deamino-NAD+; Deamido-NAD+; Deamido-NAD; Nicotinic acid adenine dinucleotide + Ammonia; NH3 -> AMP; Adenosine 5'-monophosphate; Adenylic acid; Adenylate; 5'-AMP; 5'-Adenylic acid; 5'-Adenosine monophosphate; Adenosine 5'-phosphate + Diphosphate; Diphosphoric acid; Pyrophosphate; Pyrophosphoric acid; PPi + NAD+; NAD; Nicotinamide adenine dinucleotide; DPN; Diphosphopyridine nucleotide; Nadide; beta-NAD+ in the cytosol. deamido-NAD+:ammonia ligase (AMP-forming) (EC 6.3.1.5), encoded by AAF41738_pep_chromosome_ASM880v1_Chromosome_1388857_1389678_1_gene_NMB1364_transcript_AAF41738_gene_biotype_protein_coding_transcript_biotype_protein_coding_description_putative_NH_3__dependent_NAD__synthetase_NadE.
- 5-(N-Methyl-4,5-dihydro-1H-pyrrol-2-yl)pyridin-2-ol; 6-Hydroxy-N-methylmyosmine + H2O; Water <-> 6-Hydroxypseudooxynicotine; 1-(6-Hydroxypyridin-3-yl)-4-(methylamino)butan-1-one in the cytosol. R11049, no gene assigned.
- N-Methylmyosmine; 3-(4,5-Dihydro-1-methyl-1H-pyrrol-2-yl)pyridine + H2O; Water <-> Pseudooxynicotine; 4-(Methylamino)-1-(pyridin-3-yl)butan-1-one in the cytosol. R11176, no gene assigned.